One subsystem of Lactobacillus salivarius strain gul2 (Tjmoutinho/Lactobacillus), a genome-scale metabolic model of Ligilactobacillus salivarius: 6 reactions and 7 genes.
The model file names no subsystems; reactions are grouped by the subsystem or pathway that their identifiers have in BiGG, VMH, KEGG or MetaCyc, so a group may be only a fragment of its pathway.

1. ATP:alpha-D-glucose-1-phosphate adenylyltransferase, EC 2.7.7.27
   ATP + Glucose-1-phosphate ⇌ PPi + ADPglucose  (cytosol)
   Genes: 1624__SBML_DOT8SBML_DOT__peg_._768 and 1624__SBML_DOT8SBML_DOT__peg_._769

2. alpha,alpha-Trehalose:orthophosphate beta-D-glucosyltransferase, EC 2.4.1.64
   Phosphate + TRHL ⇌ D-Glucose + beta-D-Glucose 1-phosphate  (cytosol)
   Genes: 1624__SBML_DOT8SBML_DOT__peg_._756

3. Maltose:phosphate 1-beta-D-glucosyltransferase, EC 2.4.1.8
   Phosphate + Maltose ⇌ D-Glucose + beta-D-Glucose 1-phosphate  (cytosol)
   Genes: 1624__SBML_DOT8SBML_DOT__peg_._756

4. alpha,alpha-Trehalose-6-phosphate phosphoglucohydrolase, EC 3.2.1.122, 3.2.1.93
   H2O + Trehalose 6-phosphate ⇌ D-Glucose + D-glucose-6-phosphate  (cytosol)
   Genes: 1624__SBML_DOT8SBML_DOT__peg_._1174 or 1624__SBML_DOT8SBML_DOT__peg_._981

5. beta-D-Glucose 1-phosphate 1,6-phosphomutase, EC 5.4.2.6
   beta-D-Glucose 1-phosphate ⇌ beta-D-Glucose 6-phosphate  (cytosol)
   Genes: 1624__SBML_DOT8SBML_DOT__peg_._755 or 1624__SBML_DOT8SBML_DOT__peg_._755

6. 3-phospho-D-glyceroyl-phosphate:alpha-D-glucose-1-phosphate 6-phosphotransferase, EC 2.7.1.106
   H+ + Glucose-1-phosphate + 1,3-Bisphospho-D-glycerate ⇌ 3-Phosphoglycerate + alpha-D-glucose-1,6-biphosphate  (cytosol)
   Genes: 1624__SBML_DOT8SBML_DOT__peg_._366

Subsystem: Starch and sucrose metabolism